Roseibacterium-elongatum (paromita98/RECONSTRUCTION-OF-GENOME-SCALE-METABOLIC-MODEL): L-leucine degradation V (oxidative Stickland reaction)
Organism: Roseicyclus elongatus
4 reactions and 1 gene.

- 2-Oxoglutarate + L-Leucine <-> L-Glutamate + 4MOP in the cytosol. L-Leucine:2-oxoglutarate aminotransferase (EC 2.6.1.42), encoded by NZ_CP004372_1_1203467_1204297.
- 2-Oxoglutarate + L-Valine <-> L-Glutamate + 3-Methyl-2-oxobutanoate in the cytosol. L-Valine:2-oxoglutarate aminotransferase (EC 2.6.1.42), encoded by NZ_CP004372_1_1203467_1204297.
- 2-Oxoglutarate + L-Isoleucine <-> L-Glutamate + 3MOP in the cytosol. L-Isoleucine:2-oxoglutarate aminotransferase (EC 2.6.1.42), encoded by NZ_CP004372_1_1203467_1204297.
- CoA + 2-Oxobutyrate + 2 Oxidizedferredoxin -> H+ + CO2 + Propionyl-CoA + 2 Reducedferredoxin in the cytosol. 2-oxobutanoate:ferredoxin 2-oxidoreductase (CoA-propionylating) (EC 1.2.7.1, 1.2.7.2), no gene assigned.